Glutathione metabolism in Croceicoccus naphthovorans
Subsystem of KBase model GCF_001028705.1, a genome-scale metabolic model of Croceicoccus naphthovorans. It holds 6 reactions and 9 genes.
The model file names no subsystems; reactions are grouped by the subsystem or pathway that their identifiers have in BiGG, VMH, KEGG or MetaCyc, so a group may be only a fragment of its pathway.

1. gamma-L-Glutamyl-L-cysteine:glycine ligase (ADP-forming), EC 6.3.2.3
   ATP + Glycine + gamma-Glutamylcysteine -> ADP + Phosphate + GSH + H+  (cytosol)
   Genes: AB433_RS08480

2. Glutathione:hydrogen-peroxide oxidoreductase, EC 1.11.1.9
   H2O2 + 2 GSH -> 2 H2O + Oxidized glutathione  (cytosol)
   Genes: AB433_RS00245

3. glutathione:NADP+ oxidoreductase, EC 1.6.4.2, 1.8.1.7
   NADP + 2 GSH <-> NADPH + H+ + Oxidized glutathione  (cytosol)
   Genes: AB433_RS11295

4. glutathione gamma-glutamylaminopeptidase, EC 2.3.2.2, 3.4.19.13
   H2O + GSH <-> L-Glutamate + Cys-Gly  (cytosol)
   Genes: AB433_RS16080

5. L-Glutamate:L-cysteine gamma-ligase (ADP-forming), EC 6.3.2.2
   ATP + L-Glutamate + L-Cysteine -> ADP + Phosphate + H+ + gamma-Glutamylcysteine  (cytosol)
   Genes: AB433_RS12070

6. L-cysteinylglycine dipeptidase, EC 3.4.11.1, 3.4.11.2, 3.4.11.23
   H2O + Cys-Gly <-> Glycine + L-Cysteine  (cytosol)
   Genes: AB433_RS13620 or AB433_RS03055 or AB433_RS02200 or AB433_RS13630